No description (dengxiao01/model_contorl): Histidine metabolism
Organism: Aliivibrio fischeri ES114
8 reactions and 9 genes.
The model file names no subsystems; reactions are grouped by the subsystem or pathway that their identifiers have in BiGG, VMH, KEGG or MetaCyc, so a group may be only a fragment of its pathway.

1. mnxr100587, EC 1.1.1.23
   2 NADH + L-histidine + 3 H(+) <-> L-histidinol + 2 NAD(+) + H2O  (generic compartment 1)
   Genes: hisD;VF_1013
   Rhea 20641, 20642; KEGG R01158; MetaNetX MNXR100587

2. mnxr103169, EC 5.3.1.16
   1-(5-phospho-beta-D-ribosyl)-5-[(5-phospho-beta-D-ribosylamino)methylideneamino]imidazole-4-carboxamide <-> 5-[(5-phospho-1-deoxy-D-ribulos-1-ylimino)methylamino]-1-(5-phospho-beta-D-ribosyl)imidazole-4-carboxamide  (generic compartment 1)
   Genes: hisA;VF_1017
   Rhea 15469, 15470; KEGG R04640; MetaNetX MNXR103169

3. mnxr188249, EC 2.4.2.-, 4.1.3.-, 4.3.2.10
   5-amino-1-(5-phospho-beta-D-ribosyl)imidazole-4-carboxamide + D-erythro-1-(imidazol-4-yl)glycerol 3-phosphate + H(+) + L-glutamate <-> 5-[(5-phospho-1-deoxy-D-ribulos-1-ylimino)methylamino]-1-(5-phospho-beta-D-ribosyl)imidazole-4-carboxamide + L-glutamine  (generic compartment 1)
   Genes: hisH;VF_1016 or hisF;VF_1018
   Rhea 24793, 24794; KEGG R04558; MetaNetX MNXR188249

4. mnxr153057, EC 2.4.2.17
   5-phospho-alpha-D-ribose 1-diphosphate + ATP <-> diphosphate + 1-(5-phospho-beta-D-ribosyl)-ATP  (generic compartment 1)
   Genes: hisG;VF_1012
   Rhea 18473, 18474; KEGG R01071; MetaNetX MNXR153057

5. mnxr191120, EC 4.3.1.3
   L-histidine <-> trans-urocanate + NH4(+)  (generic compartment 1)
   Genes: hutH;VF_A0450
   Rhea 21232, 21233; KEGG R01168; MetaNetX MNXR191120

6. mnxr95852, EC 2.6.1.9
   3-(imidazol-4-yl)-2-oxopropyl phosphate + L-glutamate <-> L-histidinol phosphate + 2-oxoglutarate  (generic compartment 1)
   Genes: hisC;VF_1014
   Rhea 23744, 23745; KEGG R03243; MetaNetX MNXR95852

7. mnxr99593, EC 3.5.3.8
   formamide + L-glutamate <-> N-formimidoyl-L-glutamate + H2O  (generic compartment 1)
   Genes: hutG;VF_A0452
   Rhea 22492, 22493; KEGG R02285; MetaNetX MNXR99593

8. mnxr145318, EC 3.5.2.7
   H(+) + N-formimidoyl-L-glutamate <-> 3-(4-oxo-4,5-dihydro-1H-imidazol-5-yl)propanoic acid + H2O  (generic compartment 1)
   Genes: hutI;VF_A0453
   Rhea 23660, 23661; KEGG R02288; MetaNetX MNXR145318

Genes: hisD;VF_1013, hisA;VF_1017, hutI;VF_A0453, hisG;VF_1012, hisH;VF_1016, hisF;VF_1018, hutH;VF_A0450, hisC;VF_1014, hutG;VF_A0452